# Cardiolipin Biosynthesis CL(a-13:0/15:0/i-15:0/i-24:0) (SMP0311337)

Organism: Mus musculus
Category: Metabolite Pathway / Metabolic

## Description
Cardiolipin (CL) is an important component of the inner mitochondrial membrane where it constitutes about 20% of the total lipid composition. It is essential for the optimal function of numerous enzymes that are involved in mitochondrial energy metabolism (Wikipedia). Cardiolipin biosynthesis occurs mainly in the mitochondria, but there also exists an alternative synthesis route for CDP-diacylglycerol that takes place in the endoplasmic reticulum. This second route may supplement this pathway. All membrane-localized enzymes are coloured dark green in the image. First, dihydroxyacetone phosphate (or glycerone phosphate) from glycolysis is used by the cytosolic enzyme glycerol-3-phosphate dehydrogenase [NAD(+)] to synthesize sn-glycerol 3-phosphate. Second, the mitochondrial outer membrane enzyme glycerol-3-phosphate acyltransferase esterifies an acyl-group to the sn-1 position of sn-glycerol 3-phosphate to form 1-acyl-sn-glycerol 3-phosphate (lysophosphatidic acid or LPA). Third, the enzyme 1-acyl-sn-glycerol-3-phosphate acyltransferase converts LPA into phosphatidic acid (PA or 1,2-diacyl-sn-glycerol 3-phosphate) by esterifying an acyl-group to the sn-2 position of the glycerol backbone. PA is then transferred to the inner mitochondrial membrane to continue cardiolipin synthesis. Fourth, magnesium-dependent phosphatidate cytidylyltransferase catalyzes the conversion of PA into CDP-diacylglycerol. Fifth, CDP-diacylglycerol--glycerol-3-phosphate 3-phosphatidyltransferase synthesizes phosphatidylglycerophosphate (PGP). Sixth, phosphatidylglycerophosphatase and protein-tyrosine phosphatase dephosphorylates PGP to form phosphatidylglycerol (PG). Last, cardiolipin synthase catalyzes the synthesis of cardiolipin by transferring a phosphatidyl group from a second CDP-diacylglycerol to PG. It requires a divalent metal cation cofactor.

## Reactions among these elements
1. Dihydroxyacetone phosphate + NADH => Glycerol 3-phosphate + NAD; catalysed by Glycerol-3-phosphate dehydrogenase [NAD(+)], cytoplasmic (Gpd1)
2. Anteisotridecanoyl-CoA + Glycerol 3-phosphate => Coenzyme A + LysoPA(a-13:0/0:0); catalysed by Glycerol-3-phosphate acyltransferase

## Proteins
Glycerol-3-phosphate dehydrogenase [NAD(+)], cytoplasmic (Gpd1, P13707); Glycerol-3-phosphate dehydrogenase [NAD(+)], cytoplasmic (Gpd1, Q5DTS5); 1-Acyl-sn-glycerol-3-phosphate acyltransferase epsilon (Agpat5, Q9D1E8); 1-acyl-sn-glycerol-3-phosphate acyltransferase epsilon (Agpat5, Q8CGN6); Phosphatidate cytidylyltransferase 2 (Cds2, Q99L43); Phosphatidate cytidylyltransferase 2 (Cds2, Q6NSU1); CDP-diacylglycerol--glycerol-3-phosphate 3-phosphatidyltransferase, mitochondrial (Pgs1, Q8BHF7); CDP-diacylglycerol--glycerol-3-phosphate 3-phosphatidyltransferase, mitochondrial (Pgs1, Q8R4R7); Phosphatidylglycerophosphatase and protein-tyrosine phosphatase 1 (Ptpmt1, Q66GT5); Phosphatidylglycerophosphatase and protein-tyrosine phosphatase 1 (Ptpmt1, Q9D622); Glycerol-3-phosphate acyltransferase; Cardiolipin synthase

## Genes in the diagram
Gpam, Crls1

## Metabolites
Anteisotridecanoyl-CoA; CDP-DG(i-15:0/i-24:0); Coenzyme A; Cytidine monophosphate; Cytidine triphosphate; Dihydroxyacetone phosphate; Glycerol 3-phosphate; Hydrogen Ion; LysoPA(a-13:0/0:0); NAD; NADH; Pentadecanoyl-CoA; PG(16:0/16:0); Phosphate; Pyrophosphate; Water

## References
PMID 3027100, PMID 3755721, PMID 3015943, PMID 1721057, PMID 16682971, PMID 16141072